# Porphyrin metabolism - Pseudonocardia sp. HH130629-09
KEGG pathway pseh00860
Organism: Pseudonocardia sp. HH130629-09 (Prokaryotes > Bacteria > Actinomycetota > Pseudonocardia)
The steps and any description are KEGG's general ones. This genome's genes are matched to them by orthology.
Class: Metabolism > Metabolism of cofactors and vitamins

[Heme biosynthesis, bacteria, glutamyl-tRNA => coproporphyrin III => heme (module M00926, complete in this genome)]
(1) L-Glutamyl-tRNA(Glu) => (S)-4-Amino-5-oxopentanoate. L-Glutamyl-tRNA(Glu) + NADPH + H+ <=> (S)-4-Amino-5-oxopentanoate + tRNA(Glu) + NADP+ (R04109, EC 1.2.1.70). Catalysed by glutamyl-tRNA reductase: XF36_00480.
(2) (S)-4-Amino-5-oxopentanoate => 5-Aminolevulinate. 5-Aminolevulinate <=> (S)-4-Amino-5-oxopentanoate (R02272, EC 5.4.3.8). Catalysed by glutamate-1-semialdehyde 2,1-aminomutase: XF36_00505.
(3) 5-Aminolevulinate => Porphobilinogen. 2 5-Aminolevulinate <=> Porphobilinogen + 2 H2O (R00036, EC 4.2.1.24). Catalysed by porphobilinogen synthase: XF36_00495.
(4) Porphobilinogen => Hydroxymethylbilane. 4 Porphobilinogen + H2O <=> Hydroxymethylbilane + 4 Ammonia (R00084, EC 2.5.1.61). Catalysed by hydroxymethylbilane synthase: XF36_00485.
(5) Hydroxymethylbilane => Uroporphyrinogen III. Hydroxymethylbilane <=> Uroporphyrinogen III + H2O (R03165, EC 4.2.1.75). Catalysed by uroporphyrinogen-III synthase: XF36_19990; uroporphyrinogen III methyltransferase / synthase: XF36_00490.
(6) Uroporphyrinogen III => Coproporphyrinogen III. Uroporphyrinogen III <=> Coproporphyrinogen III + 4 CO2 (R03197, EC 4.1.1.37). Catalysed by uroporphyrinogen decarboxylase: XF36_15260.
(7) Coproporphyrinogen III => Coproporphyrin III. Coproporphyrinogen III + 3 Oxygen <=> Coproporphyrin III + 3 Hydrogen peroxide (R04178, EC 1.3.3.15). Catalysed by protoporphyrinogen/coproporphyrinogen III oxidase: XF36_15255.
(8) Coproporphyrin III => Fe-coproporphyrin III. Fe-coproporphyrin III + 2 H+ <=> Coproporphyrin III + Fe2+ (R11329, EC 4.99.1.9). Catalysed by protoporphyrin/coproporphyrin ferrochelatase: XF36_09275.
(9) Fe-coproporphyrin III => Heme. Fe-coproporphyrin III + 2 Hydrogen peroxide <=> Heme + 2 CO2 + 4 H2O (R11522, EC 1.3.98.5). Catalysed by hydrogen peroxide-dependent heme synthase: XF36_15250.

[Siroheme biosynthesis, glutamyl-tRNA => siroheme (module M00846, complete in this genome)]
(1) L-Glutamyl-tRNA(Glu) => (S)-4-Amino-5-oxopentanoate. Reaction R04109 (XF36_00480), as in step 1 of module M00926.
(2) (S)-4-Amino-5-oxopentanoate => 5-Aminolevulinate. Reaction R02272 (XF36_00505), as in step 2 of module M00926.
(3) 5-Aminolevulinate => Porphobilinogen. Reaction R00036 (XF36_00495), as in step 3 of module M00926.
(4) Porphobilinogen => Hydroxymethylbilane. Reaction R00084 (XF36_00485), as in step 4 of module M00926.
(5) Hydroxymethylbilane => Uroporphyrinogen III. Reaction R03165 (XF36_19990, XF36_00490), as in step 5 of module M00926.
(6) Uroporphyrinogen III => Precorrin 2. 2 S-Adenosyl-L-methionine + Uroporphyrinogen III <=> 2 S-Adenosyl-L-homocysteine + Precorrin 2 (R03194, EC 2.1.1.107). Catalysed by uroporphyrin-III C-methyltransferase / precorrin-2 dehydrogenase / sirohydrochlorin ferrochelatase: XF36_07895; uroporphyrinogen III methyltransferase / synthase: XF36_00490.
(7) Precorrin 2 => Sirohydrochlorin. Precorrin 2 + NAD+ <=> Sirohydrochlorin + NADH + H+ (R03947, EC 1.3.1.76). Catalysed by uroporphyrin-III C-methyltransferase / precorrin-2 dehydrogenase / sirohydrochlorin ferrochelatase: XF36_07895.
(8) Sirohydrochlorin => Siroheme. Siroheme + 2 H+ <=> Fe2+ + Sirohydrochlorin (R02864, EC 4.99.1.4). Catalysed by uroporphyrin-III C-methyltransferase / precorrin-2 dehydrogenase / sirohydrochlorin ferrochelatase: XF36_07895.

[Cobalamin biosynthesis, aerobic, uroporphyrinogen III => precorrin 2 => cobyrinate a,c-diamide (module M00925, partly present)]
(1) Uroporphyrinogen III => Precorrin 2. Reaction R03194 (XF36_07895, XF36_00490), as in step 6 of module M00846.
(2) Precorrin 2 => Precorrin 3A. S-Adenosyl-L-methionine + Precorrin 2 <=> S-Adenosyl-L-homocysteine + Precorrin 3A + H+ (R03948, EC 2.1.1.130). Catalysed by precorrin-2 C20-methyltransferase / precorrin-3B C17-methyltransferase: XF36_14715.
(3) Precorrin 3A => Precorrin 3B. Precorrin 3A + Oxygen + NADH + H+ <=> Precorrin 3B + NAD+ + H2O (R05217, EC 1.14.13.83). Catalysed by precorrin-3B synthase: XF36_14705.
(4) Precorrin 3B => Precorrin 4. S-Adenosyl-L-methionine + Precorrin 3B <=> S-Adenosyl-L-homocysteine + Precorrin 4 (R05180, EC 2.1.1.131). Catalysed by precorrin-2 C20-methyltransferase / precorrin-3B C17-methyltransferase: XF36_14715.
(5) Precorrin 4 => Precorrin 5. S-Adenosyl-L-methionine + Precorrin 4 <=> S-Adenosyl-L-homocysteine + Precorrin 5 (R05181, EC 2.1.1.133). Catalysed by precorrin-4/cobalt-precorrin-4 C11-methyltransferase: XF36_09765.
(6) Precorrin 5 => Precorrin 6X. Precorrin 6X + Acetate + S-Adenosyl-L-homocysteine <=> Precorrin 5 + S-Adenosyl-L-methionine + H2O (R05219, EC 2.1.1.152). Catalysed by precorrin-6A synthase: XF36_07800.
(7) Precorrin 6X => Precorrin 6Y. Precorrin 6Y + NADP+ <=> Precorrin 6X + NADPH + H+ (R05150, EC 1.3.1.54). Catalysed by precorrin-6A/cobalt-precorrin-6A reductase: XF36_14750.
(8) Precorrin 6Y => Precorrin 8X. 2 S-Adenosyl-L-methionine + Precorrin 6Y <=> 2 S-Adenosyl-L-homocysteine + Precorrin 8X + CO2 (R05149, EC 2.1.1.132). Catalysed by precorrin-6B C5,15-methyltransferase / cobalt-precorrin-6B C5,C15-methyltransferase: XF36_09760.
(9) Precorrin 8X <=> Hydrogenobyrinate (R05177, EC 5.4.99.61). Catalysed by precorrin-8X/cobalt-precorrin-8 methylmutase: cobH (XF36_14710).
(10) Hydrogenobyrinate => Hydrogenobyrinate a,c diamide. Hydrogenobyrinate + 2 L-Glutamine + 2 ATP + 2 H2O <=> Hydrogenobyrinate a,c diamide + 2 Orthophosphate + 2 L-Glutamate + 2 ADP (R05224, EC 6.3.5.9). Catalysed by cobyrinic acid a,c-diamide synthase: XF36_07885.
(11) Hydrogenobyrinate a,c diamide => Cob(II)yrinate a,c diamide. Hydrogenobyrinate a,c diamide + Cobalt ion + ATP + H2O <=> Cob(II)yrinate a,c diamide + Orthophosphate + ADP + H+ (R05227, EC 6.6.1.2). Catalysed by cobaltochelatase CobN: cobN (XF36_14615).

[Heme biosynthesis, plants and bacteria, glutamate => heme (module M00121, partly present)]
(1) L-Glutamate => L-Glutamyl-tRNA(Glu). tRNA(Glu) + L-Glutamate + ATP <=> L-Glutamyl-tRNA(Glu) + Diphosphate + AMP (R05578, EC 6.1.1.17). Catalysed by glutamyl-tRNA synthetase: XF36_18805.
(2) L-Glutamyl-tRNA(Glu) => (S)-4-Amino-5-oxopentanoate. Reaction R04109 (XF36_00480), as in step 1 of module M00926.
(3) (S)-4-Amino-5-oxopentanoate => 5-Aminolevulinate. Reaction R02272 (XF36_00505), as in step 2 of module M00926.
(4) 5-Aminolevulinate => Porphobilinogen. Reaction R00036 (XF36_00495), as in step 3 of module M00926.
(5) Porphobilinogen => Hydroxymethylbilane. Reaction R00084 (XF36_00485), as in step 4 of module M00926.
(6) Hydroxymethylbilane => Uroporphyrinogen III. Reaction R03165 (XF36_19990, XF36_00490), as in step 5 of module M00926.
(7) Uroporphyrinogen III => Coproporphyrinogen III. Reaction R03197 (XF36_15260), as in step 6 of module M00926.
(8) Coproporphyrinogen III => Protoporphyrinogen IX. Reaction R03220 or R06895. No gene is listed for this step.
(9) Protoporphyrinogen IX => Protoporphyrin. Protoporphyrinogen IX + 3 Oxygen <=> Protoporphyrin + 3 Hydrogen peroxide (R03222, EC 1.3.3.4). Catalysed by protoporphyrinogen/coproporphyrinogen III oxidase: XF36_15255.
(10) Protoporphyrin => Heme. Protoporphyrin + Fe2+ <=> Heme + 2 H+ (R00310, EC 4.98.1.1). Catalysed by protoporphyrin/coproporphyrin ferrochelatase: XF36_09275.

[Cobalamin biosynthesis, cobyrinate a,c-diamide => cobalamin (module M00122, partly present)]
(1) Cob(II)yrinate a,c diamide => Adenosyl cobyrinate a,c diamide. 2 ATP + 2 Cob(II)yrinate a,c diamide + [Reduced NADPH---hemoprotein reductase] <=> 2 Triphosphate + 2 Adenosyl cobyrinate a,c diamide + [Oxidized NADPH---hemoprotein reductase] (R12184, EC 2.5.1.17). Catalysed by cob(I)alamin adenosyltransferase: XF36_19390; cob(I)alamin adenosyltransferase: XF36_07880.
(2) Adenosyl cobyrinate a,c diamide => Adenosyl cobyrinate hexaamide. Adenosyl cobyrinate a,c diamide + 4 L-Glutamine + 4 ATP + 4 H2O <=> Adenosyl cobyrinate hexaamide + 4 L-Glutamate + 4 Orthophosphate + 4 ADP (R05225, EC 6.3.5.10). Catalysed by adenosylcobyric acid synthase: XF36_07870.
(3) Adenosyl cobyrinate hexaamide => Adenosyl cobinamide. ATP + Adenosyl cobyrinate hexaamide + (R)-1-Aminopropan-2-ol <=> ADP + Orthophosphate + Adenosyl cobinamide (R07302, EC 6.3.1.10). Catalysed by adenosylcobinamide-phosphate synthase: XF36_07860.
(4) Adenosyl cobinamide => Adenosyl cobinamide phosphate. Reaction R05221 or R06558. No gene is listed for this step.
* Alternative to steps 3-4: Adenosyl cobyrinate hexaamide => Adenosyl cobinamide phosphate. Adenosyl cobyrinate hexaamide + D-1-Aminopropan-2-ol O-phosphate + ATP <=> Adenosyl cobinamide phosphate + ADP + Orthophosphate (R06529, EC 6.3.1.10). Catalysed by adenosylcobinamide-phosphate synthase: XF36_07860.
(5) Adenosyl cobinamide phosphate => Adenosine-GDP-cobinamide. Reaction R05222. No gene is listed for this step.
(6) New starting compound: Dimethylbenzimidazole => N1-(5-Phospho-alpha-D-ribosyl)-5,6-dimethylbenzimidazole. Nicotinate D-ribonucleotide + Dimethylbenzimidazole <=> Nicotinate + N1-(5-Phospho-alpha-D-ribosyl)-5,6-dimethylbenzimidazole + H+ (R04148, EC 2.4.2.21). Catalysed by nicotinate-nucleotide--dimethylbenzimidazole phosphoribosyltransferase: XF36_08825, XF36_09755.
(7) N1-(5-Phospho-alpha-D-ribosyl)-5,6-dimethylbenzimidazole => alpha-Ribazole. N1-(5-Phospho-alpha-D-ribosyl)-5,6-dimethylbenzimidazole + H2O <=> alpha-Ribazole + Orthophosphate (R04594, EC 3.1.3.73). Catalysed by ribonuclease H / adenosylcobalamin/alpha-ribazole phosphatase: XF36_15055.
(8) Adenosine-GDP-cobinamide + alpha-Ribazole => Cobamide coenzyme. Cobamide coenzyme + GMP <=> Adenosine-GDP-cobinamide + alpha-Ribazole (R05223, EC 2.7.8.26). Catalysed by adenosylcobinamide-GDP ribazoletransferase: XF36_08820.

[Further reactions]
* Cobalt-sirohydrochlorin => Cobalt-factor III. Cobalt-sirohydrochlorin + S-Adenosyl-L-methionine <=> Cobalt-factor III + S-Adenosyl-L-homocysteine (R05808, EC 2.1.1.151). Catalysed by precorrin-2 C20-methyltransferase / precorrin-3B C17-methyltransferase: XF36_14715.
* Cobalt-precorrin 4 => Cobalt-precorrin 5A. Cobalt-precorrin 4 + S-Adenosyl-L-methionine <=> Cobalt-precorrin 5A + S-Adenosyl-L-homocysteine (R05810, EC 2.1.1.271). Catalysed by precorrin-4/cobalt-precorrin-4 C11-methyltransferase: XF36_09765.
* Cobalt-precorrin 6 => Cobalt-dihydro-precorrin 6. Cobalt-precorrin 6 + NADH + H+ <=> Cobalt-dihydro-precorrin 6 + NAD+ (R05812, EC 1.3.1.106). Catalysed by precorrin-6A/cobalt-precorrin-6A reductase: XF36_14750.
* Cobalt-dihydro-precorrin 6 => Cobalt-precorrin 7. Cobalt-dihydro-precorrin 6 + S-Adenosyl-L-methionine <=> Cobalt-precorrin 7 + S-Adenosyl-L-homocysteine + CO2 (R07774, EC 2.1.1.196). Catalysed by precorrin-6B C5,15-methyltransferase / cobalt-precorrin-6B C5,C15-methyltransferase: XF36_09760.
* Cobalt-precorrin 7 => Cobalt-precorrin 8. Cobalt-precorrin 7 + S-Adenosyl-L-methionine <=> Cobalt-precorrin 8 + S-Adenosyl-L-homocysteine (R07775, EC 2.1.1.289). Catalysed by precorrin-6B C5,15-methyltransferase / cobalt-precorrin-6B C5,C15-methyltransferase: XF36_09760.
* Cobalt-precorrin 8 <=> Cobyrinate (R05814, EC 5.4.99.60). Catalysed by precorrin-8X/cobalt-precorrin-8 methylmutase: cobH.
* Cobyrinate => Cob(II)yrinate a,c diamide. Cobyrinate + 2 L-Glutamine + 2 ATP + 2 H2O <=> Cob(II)yrinate a,c diamide + 2 L-Glutamate + 2 ADP + 2 Orthophosphate (R05815, EC 6.3.5.11). Catalysed by cobyrinic acid a,c-diamide synthase: XF36_07885.
* Cob(I)yrinate a,c diamide => Adenosyl cobyrinate a,c diamide. Cob(I)yrinate a,c diamide + ATP <=> Adenosyl cobyrinate a,c diamide + Triphosphate (R05220, EC 2.5.1.17). Catalysed by cob(I)alamin adenosyltransferase: XF36_19390; cob(I)alamin adenosyltransferase: XF36_07880.
* Uroporphyrinogen I => Coproporphyrinogen I. Uroporphyrinogen I <=> Coproporphyrinogen I + 4 CO2 (R04972, EC 4.1.1.37). Catalysed by uroporphyrinogen decarboxylase: XF36_15260.
* Protoporphyrin => Magnesium protoporphyrin. ATP + Protoporphyrin + Magnesium cation + H2O <=> ADP + Orthophosphate + Magnesium protoporphyrin + 2 H+ (R03877, EC 6.6.1.1). Catalysed by magnesium chelatase subunit D: XF36_07875; magnesium chelatase subunit I: XF36_10245.
* Fe2+ => Fe3+. Oxygen + 4 Fe2+ + 4 H+ <=> 4 Fe3+ + 2 H2O (R00078, EC 1.16.3.1). Catalysed by bacterioferritin B: XF36_24660.
* Biliverdin => Bilirubin. Bilirubin + Oxidised coenzyme F420-(gamma-Glu)n <=> Biliverdin + Reduced coenzyme F420-(gamma-Glu)n (R12481, EC 1.3.98.-). Catalysed by F420H(2)-dependent biliverdin reductase: XF36_03855.
* Heme => Heme O. Heme + H2O + trans,trans-Farnesyl diphosphate <=> Heme O + Diphosphate (R07411, EC 2.5.1.141). Catalysed by heme o synthase: XF36_11145.
* Heme O => Heme A. Heme O + H2O + 2 Acceptor <=> Heme A + 2 Reduced acceptor (R07412, EC 1.17.99.9). Catalysed by heme a synthase: XF36_11120.
* Heme => Biliverdin + Fe2+. Heme + 6 Reduced ferredoxin + 3 Oxygen + 6 H+ <=> Biliverdin + Fe2+ + CO + 6 Oxidized ferredoxin + 3 H2O (R11579, EC 1.14.15.20). Catalysed by heme oxygenase (biliverdin-producing, ferredoxin): XF36_12405.
* Cob(I)alamin => Cobamide coenzyme. ATP + Cob(I)alamin <=> Triphosphate + Cobamide coenzyme (R01492, EC 2.5.1.17). Catalysed by cob(I)alamin adenosyltransferase: XF36_19390; cob(I)alamin adenosyltransferase: XF36_07880.
* Cobinamide => Adenosyl cobinamide. ATP + Cobinamide <=> Triphosphate + Adenosyl cobinamide (R07268, EC 2.5.1.17). Catalysed by cob(I)alamin adenosyltransferase: XF36_19390; cob(I)alamin adenosyltransferase: XF36_07880.

[Modules complete in this genome]
* Siroheme biosynthesis, glutamyl-tRNA => siroheme (M00846)
* Heme biosynthesis, bacteria, glutamyl-tRNA => coproporphyrin III => heme (M00926)
